AGORA2 Enterococcus faecalis 12030: Vitamin B6 metabolism
Organism: Enterococcus faecalis 12030
3 reactions and 4 genes.

reaction | equation | compartment | EC | gene rule | PMID
4HTHRS: 4-Hydroxy-L-threonine synthase | H2O + O-Phospho-4-hydroxy-L-threonine => 4-Hydroxy-L-threonine + phosphate | cytosol | 4.2.3.1 | WM5_RS16225 | -
PERD: Erythronate 4-phosphate (4per) dehydrogenase | 4-Phospho-D-erythronate + NAD+ <=> H+ + NADH + 2-Oxo-3-hydroxy-4-phosphobutanoate | cytosol | 1.1.1.290 | 1169282.3.677_4.peg | -
PYDXK: Pyridoxal Kinase | ATP + Pyridoxal => ADP + H+ + Pyridoxal 5-phosphate | cytosol | 2.7.1.35 | 1169282.3.205_12.peg or 1169282.3.2263_12.peg | -

Genes: WM5_RS16225, 1169282.3.677_4.peg, 1169282.3.205_12.peg, 1169282.3.2263_12.peg